De Novo Triacylglycerol Biosynthesis TG(24:0/22:4(7Z,10Z,13Z,16Z)/20:3(5Z,8Z,11Z)) (SMP0020477, PW021352)

Organism: Homo sapiens
Category: Metabolic

Reactions:
1. NADH + Dihydroxyacetone phosphate + Hydrogen Ion => NAD + Glycerol 3-phosphate; enzyme: Glycerol-3-phosphate dehydrogenase [NAD(+)], cytoplasmic (GPD1)
2. Tetracosanoyl-CoA + Glycerol 3-phosphate => Coenzyme A + LPA(24:0/0:0); enzyme: Glycerol-3-phosphate acyltransferase 1, mitochondrial (GPAM)
3. LPA(24:0/0:0) + Adrenoyl-CoA => Coenzyme A + PA(24:0/22:4(7Z,10Z,13Z,16Z)); enzyme: 1-acyl-sn-glycerol-3-phosphate acyltransferase alpha (AGPAT1)
4. Water + PA(24:0/22:4(7Z,10Z,13Z,16Z)) => DG(24:0/22:4(7Z,10Z,13Z,16Z)/0:0) + Phosphate; enzyme: Phosphatidate phosphatase LPIN1 (LPIN1)
5. Meadoyl-CoA + DG(24:0/22:4(7Z,10Z,13Z,16Z)/0:0) => Coenzyme A + TG(24:0/22:4(7Z,10Z,13Z,16Z)/20:3(5Z,8Z,11Z)); enzyme: Diacylglycerol O-acyltransferase 1 (DGAT1)

Linked pathways:
Glycolysis via Dihydroxyacetone phosphate

Proteins:
Glycerol-3-phosphate acyltransferase 1, mitochondrial (GPAM, Q9HCL2); Glycerol-3-phosphate dehydrogenase [NAD(+)], cytoplasmic (GPD1, P21695); 1-acyl-sn-glycerol-3-phosphate acyltransferase alpha (AGPAT1, Q99943); Diacylglycerol O-acyltransferase 1 (DGAT1, O75907); Phosphatidate phosphatase LPIN1 (LPIN1, Q14693)

Metabolites:
Adrenoyl-CoA; Coenzyme A; DG(24:0/22:4(7Z,10Z,13Z,16Z)/0:0); Dihydroxyacetone phosphate; Glycerol 3-phosphate; Hydrogen Ion; LPA(24:0/0:0); Meadoyl-CoA; NAD; NADH; PA(24:0/22:4(7Z,10Z,13Z,16Z)); Phosphate; TG(24:0/22:4(7Z,10Z,13Z,16Z)/20:3(5Z,8Z,11Z)); Tetracosanoyl-CoA; Water

Description:
A triglyceride (TG, triacylglycerol, TAG, or triacylglyceride) is an ester derived from glycerol and three fatty acids. Triglycerides are the main constituents of body fat in humans and other animals, as well as vegetable fat. They are also present in the blood to enable the bidirectional transference of adipose fat and blood glucose from the liver, and are a major component of human skin oils. (Wikipedia) De novo biosynthesis of triglycerides is also known as the phosphatidic acid pathway, and it is mainly associated with the liver and adipose tissue. All membrane-localized enzymes are coloured dark green in the image. First, dihydroxyacetone phosphate (or glycerone phosphate) from glycolysis is used by the cytosolic enzyme glycerol-3-phosphate dehydrogenase [NAD(+)] to synthesize sn-glycerol 3-phosphate. Second, the mitochondrial outer membrane enzyme glycerol-3-phosphate acyltransferase esterifies an acyl-group to the sn-1 position of sn-glycerol 3-phosphate to form 1-acyl-sn-glycerol 3-phosphate (lysophosphatidic acid or LPA). The next three steps are localized to the endoplasmic reticulum membrane. The enzyme 1-acyl-sn-glycerol-3-phosphate acyltransferase converts LPA into phosphatidic acid (1,2-diacyl-sn-glycerol 3-phosphate) by esterifying an acyl-group to the sn-2 position of the glycerol backbone. Next, magnesium-dependent phosphatidate phosphatase catalyzes the conversion of phosphatidic acid into diacylglycerol. Last, the enzyme diacylglycerol O-acyltransferase synthesizes triacylglycerol from diacylglycerol and a fatty acyl-CoA.

References:
PMID 18238778, PMID 21873652, PMID 16214399, PMID 8944226, PMID 24549054, PMID 7772607, PMID 14702039, PMID 17974005